Cardiolipin Biosynthesis CL(14:1(11Z)/16:1(11Z)/18:1(11Z)/20:1(11Z)) (PW010112)

Organism: Saccharomyces cerevisiae S288C
Source: YMDB

Reactions of these enzymes among the pathway's metabolites
1. PA(14:1(11Z)/16:1(11Z)) + Hydrogen Ion + Cytidine triphosphate => Pyrophosphate + CDP-DG(14:1(11Z)/16:1(11Z)); enzyme: Phosphatidate cytidylyltransferase (CDS1), Phosphatidate cytidylyltransferase, mitochondrial (TAM41)
2. CDP-DG(14:1(11Z)/16:1(11Z)) + Glycerol 3-phosphate => PGP(14:1(11Z)/16:1(11Z)) + Hydrogen Ion + Cytidine monophosphate; enzyme: CDP-diacylglycerol--glycerol-3-phosphate 3-phosphatidyltransferase (PGS1)
3. PGP(14:1(11Z)/16:1(11Z)) + Water => Phosphate + PG(14:1(11Z)/16:1(11Z)); enzyme: Phosphatidylglycerophosphatase GEP4, mitochondrial (GEP4)
4. PG(14:1(11Z)/16:1(11Z)) + CDP-DG(18:1(11Z)/20:1(11Z)) => Cytidine monophosphate + Hydrogen Ion + CL(14:1(11Z)/16:1(11Z)/18:1(11Z)/20:1(11Z)); enzyme: Cardiolipin synthase (CRD1)
5. CL(14:1(11Z)/16:1(11Z)/18:1(11Z)/20:1(11Z)) => 1-MLCL(0:0/16:0/16:0/16:0); enzyme: Cld1p (N1P9W4)
6. 2-MLCL(16:0/16:0/16:0/0:0) => CL(14:1(11Z)/16:1(11Z)/18:1(11Z)/20:1(11Z)); enzyme: Taz1p (N1NWI7)

Proteins
Probable 1-acyl-sn-glycerol-3-phosphate acyltransferase (SLC1, YDL052C, P33333); Glycerol-3-phosphate O-acyltransferase 1 (GPT1, YBL011W, P32784); Glycerol-3-phosphate O-acyltransferase 2 (GPT2, YKR067W, P36148); Lysophospholipid acyltransferase (ALE1, YOR175C, Q08548); CDP-diacylglycerol--glycerol-3-phosphate 3-phosphatidyltransferase (PGS1, YCL004W, P25578); Phosphatidate cytidylyltransferase (CDS1, YBR029C, P38221); Cardiolipin synthase (CRD1, YDL142C, Q07560); Lipase 5 (TGL5, YOR081C, Q12043); Lipase 4 (TGL4, YKR089C, P36165); Phosphatidylglycerophosphatase GEP4, mitochondrial (GEP4, YHR100C, P38812); Taz1p (N1NWI7); Cld1p (N1P9W4); Mitochondrial distribution and morphology protein 35 (MDM35, YKL053C-A, O60200); Mitochondrial distribution and morphology protein 10 (MDM10, YAL010C, P18409); Maintenance of mitochondrial morphology protein 1 (MMM1, YLL006W, P41800); Mitochondrial distribution and morphology protein 34 (MDM34, YGL219C, P53083); Phosphatidate cytidylyltransferase, mitochondrial (TAM41, YGR046W, P53230); Protein UPS1, mitochondrial (UPS1, YLR193C, Q05776); Lysophosphatidic acid:oleoyl-CoA acyltransferase 1 (LOA1, YPR139C, Q06508); Mitochondrial distribution and morphology protein 12 (MDM12, YOL009C, Q92328)

Metabolites
Coenzyme A; Glycerol 3-phosphate; Pyrophosphate; LPA(16:0/0:0); Cytidine triphosphate; Palmityl-CoA; Dihydroxyacetone phosphate; Cytidine monophosphate; NADPH; NADP; hexadec-2-enoyl-CoA; palmitoyl-CoA; hydron; water; phosphate; PA(16:0/16:1(9Z)); CL(14:1(11Z)/16:1(11Z)/18:1(11Z)/20:1(11Z)); 1-MLCL(0:0/16:0/16:0/16:0); 2-MLCL(16:0/16:0/16:0/0:0); CDP-DG(14:1(11Z)/16:1(11Z)); CDP-DG(18:1(11Z)/20:1(11Z)); PA(14:1(11Z)/16:1(11Z)); PGP(14:1(11Z)/16:1(11Z)); PG(14:1(11Z)/16:1(11Z)); Glycerone phosphate